623.0 (lanl/friendlyNets): Glycine, serine and threonine metabolism
Organism: Shigella flexneri
23 reactions and 29 genes.
The model file names no subsystems; reactions are grouped by the subsystem or pathway that their identifiers have in BiGG, VMH, KEGG or MetaCyc, so a group may be only a fragment of its pathway.

reaction | equation | compartment | EC | gene rule | PMID
rxn00337_c0: ATP:L-aspartate 4-phosphotransferase | ATP + L-Aspartate <=> 4-Phospho-L-aspartate + ADP | cytosol | 2.7.2.4 | QKW73203.1 or QKW72844.1 or QKW73132.1 | -
rxn01643_c0: L-Aspartate-4-semialdehyde:NADP+ oxidoreductase (phosphorylating) | NADPH + H+ + 4-Phospho-L-aspartate => NADP + Phosphate + L-Aspartate4-semialdehyde | cytosol | 1.2.1.11 | QKW73555.1 | -
rxn01301_c0: L-Homoserine:NAD+ oxidoreductase | L-Homoserine + NAD <=> NADH + H+ + L-Aspartate4-semialdehyde | cytosol | 1.1.1.3 | QKW73203.1 or QKW72844.1 | -
rxn01302_c0: L-Homoserine:NADP+ oxidoreductase | NADP + L-Homoserine <=> NADPH + H+ + L-Aspartate4-semialdehyde | cytosol | 1.1.1.3 | QKW73203.1 or QKW72844.1 | -
rxn01300_c0: ATP:L-homoserine O-phosphotransferase | ATP + L-Homoserine => O-Phospho-L-homoserine + ADP + H+ | cytosol | 2.7.1.39 | QKW72843.1 | -
rxn01069_c0: O-phospho-L-homoserine phosphate-lyase (adding water;L-threonine-forming) | H2O + O-Phospho-L-homoserine => Phosphate + L-Threonine | cytosol | 4.2.3.1, 4.2.99.2 | QKW72842.1 | -
rxn00737_c0: L-threonine ammonia-lyase (2-oxobutanoate-forming) | L-Threonine => 2-Oxobutyrate + NH3 | cytosol | 4.3.1.19 | QKW73896.1 or QKW73339.1 | -
rxn01068_c0: L-Threonine:NAD+ oxidoreductase | NAD + L-Threonine <=> NADH + H+ + L-2-Amino-acetoacetate | cytosol | 1.1.1.103 | QKW73483.1 | -
rxn00541_c0: L-threonine acetaldehyde-lyase (glycine-forming) | L-Threonine <=> Glycine + Acetaldehyde | cytosol | 4.1.2.5 | QKW75768.1 | -
rxn00692_c0: 5,10-Methylenetetrahydrofolate:glycine hydroxymethyltransferase | H2O + Glycine + 5-10-Methylenetetrahydrofolate <=> Tetrahydrofolate + L-Serine | cytosol | 2.1.2.1 | QKW74350.1 | -
rxn00165_c0: L-serine ammonia-lyase | L-Serine => Pyruvate + NH3 | cytosol | 4.2.1.13, 4.3.1.17, 4.3.1.19 | ((QKW74160.1 or QKW74986.1 or QKW73900.1) and (QKW74160.1 or QKW74986.1 or QKW73900.1)) or QKW73896.1 or QKW73339.1 | -
rxn01964_c0: L-serine hydro-lyase [adding 1-C-(indol-3-yl)glycerol 3-phosphate; L-tryptophan and glyceraldehyde-3-phosphate-forming] | L-Serine + Indoleglycerol phosphate => H2O + L-Tryptophan + Glyceraldehyde3-phosphate | cytosol | 4.2.1.20 | QKW75378.1 and QKW75379.1 | -
rxn15167_c0: L-serine hydro-lyase (adding homocysteine; L-cystathionine-forming) | L-Serine + Homocysteine => H2O + (2R)-2-azaniumyl-4-{[(2R)-2-azaniumyl-2-carboxylatoethyl]sulfanyl}butanoate | cytosol | 4.2.1.22 | - | -
rxn06600_c0: S-aminomethyldihydrolipoylprotein:(6S)-tetrahydrofolate aminomethyltransferase (ammonia-forming) | Tetrahydrofolate + S-Aminomethyldihydrolipoylprotein => NH3 + 5-10-Methylenetetrahydrofolate + Dihydrolipolprotein | cytosol | 2.1.2.10 | QKW74093.1 and QKW74092.1 | -
rxn06493_c0: dihydrolipoylprotein:NAD+ oxidoreductase | Dihydrolipolprotein + NAD <=> Lipoylprotein + NADH + H+ | cytosol | 1.8.1.4 | QKW72749.1 | -
rxn06377_c0: glycine:lipoylprotein oxidoreductase (decarboxylating and acceptor-aminomethylating) | Glycine + H+ + Lipoylprotein => S-Aminomethyldihydrolipoylprotein + CO2 | cytosol | 1.4.4.2 | QKW74094.1 | -
rxn04142_c0: L-Allothreonine acetaldehyde-lyase | L-Allothreonine <=> Glycine + Acetaldehyde | cytosol | 4.1.2.48, 4.1.2.49, 4.1.2.5 | QKW75768.1 | -
rxn00274_c0: Acetyl-CoA:glycine C-acetyltransferase | Acetyl-CoA + Glycine => CoA + L-2-Amino-acetoacetate | cytosol | 2.3.1.29 | QKW73482.1 | -
rxn00420_c0: O-phospho-L-serine phosphohydrolase | phosphoserine + H2O => Phosphate + L-Serine | cytosol | 3.1.3.3 | QKW72861.1 | -
rxn01101_c0: 3-Phospho-D-glycerate:NAD+ 2-oxidoreductase | NAD + 3-Phosphoglycerate <=> 3-Phosphonooxypyruvate + NADH + H+ | cytosol | 1.1.1.95 | QKW74085.1 | -
rxn02914_c0: 3-Phosphoserine:2-oxoglutarate aminotransferase | 2-Oxoglutarate + phosphoserine <=> L-Glutamate + 3-Phosphonooxypyruvate | cytosol | 2.6.1.52 | QKW75733.1 | -
rxn00166_c0: D-serine ammonia-lyase | D-Serine => NH3 + Pyruvate | cytosol | 4.3.1.18 | QKW74503.1 | -
rxn10770_c0: choline dehydrogenase | NAD + Choline <=> Betaine aldehyde + NADH + H+ | cytosol | 1.1.1.1 | QKW73507.1 or QKW75261.1 or QKW75402.1 or QKW73055.1 | -